One subsystem of akk_GCF_026072915.1 (Zhangjyfree/fast-mic-manuscript), a genome-scale metabolic model of an organism or community that the file does not name: 19 reactions and 8 genes.

1. L-Leucine:2-oxoglutarate aminotransferase, EC 2.6.1.42
   2-Oxoglutarate + L-Leucine ⇌ L-Glutamate + 4MOP  (cytosol)

2. L-Valine:2-oxoglutarate aminotransferase, EC 2.6.1.42
   2-Oxoglutarate + L-Valine ⇌ L-Glutamate + 3-Methyl-2-oxobutanoate  (cytosol)

3. L-Isoleucine:2-oxoglutarate aminotransferase, EC 2.6.1.42
   2-Oxoglutarate + L-Isoleucine ⇌ L-Glutamate + 3MOP  (cytosol)

4. 2,3-Dihydroxy-3-methylbutanoate hydro-lyase, EC 4.2.1.9
   2,3-Dihydroxy-isovalerate → H2O + 3-Methyl-2-oxobutanoate  (cytosol)
   Genes: NZ_AP025943_1_1292

5. (R)-2,3-Dihydroxy-3-methylbutanoate hydro-lyase, EC 4.2.1.9
   (2R)-2,3-dihydroxy-3-methylbutanoate → H2O + 3-Methyl-2-oxobutanoate  (cytosol)
   Genes: NZ_AP025943_1_1292

6. pyruvate:pyruvate acetaldehydetransferase (decarboxylating), EC 2.2.1.6
   H+ + 2 Pyruvate → CO2 + ALCTT  (cytosol)
   Genes: NZ_AP025943_1_90

7. 2-Acetolactate pyruvate-lyase (carboxylating), EC 2.2.1.6
   ALCTT + TPP ⇌ Pyruvate + 2-Hydroxyethyl-ThPP  (cytosol)
   Genes: NZ_AP025943_1_90

8. pyruvate:thiamin diphosphate acetaldehydetransferase (decarboxylating), EC 2.2.1.6
   H+ + Pyruvate + TPP → CO2 + 2-Hydroxyethyl-ThPP  (cytosol)
   Genes: NZ_AP025943_1_90 and NZ_AP025943_1_908

9. (S)-2-Aceto-2-hydroxybutanoate pyruvate-lyase (carboxylating), EC 2.2.1.6
   2-Hydroxyethyl-ThPP + 2-Oxobutyrate ⇌ TPP + 2-Aceto-2-hydroxybutanoate  (cytosol)
   Genes: NZ_AP025943_1_90

10. (S)-2-Acetolactate pyruvate-lyase (carboxylating), EC 2.2.1.6
   TPP + (2S)-2-hydroxy-2-methyl-3-oxobutanoate ⇌ Pyruvate + 2-Hydroxyethyl-ThPP  (cytosol)
   Genes: NZ_AP025943_1_90

11. rxn05109, EC 2.3.3.21
   H2O + Pyruvate + Acetyl-CoA → H+ + CoA + D-Citramalate  (cytosol)
   Genes: NZ_AP025943_1_1967

12. (R)-2-Methylmalate hydro-lyase, EC 4.2.1.35
   D-Citramalate ⇌ H2O + Citraconate  (cytosol)
   Genes: NZ_AP025943_1_785 and NZ_AP025943_1_786

13. rxn02751
   H2O + Citraconate ⇌ D-erythro-3-Methylmalate  (cytosol)
   Genes: NZ_AP025943_1_785

14. (2R,3S)-3-methylmalate:NAD+ oxidoreductase, EC 1.1.1.85
   NAD + D-erythro-3-Methylmalate → CO2 + NADH + 2-Oxobutyrate  (cytosol)
   Genes: NZ_AP025943_1_1039

15. pyruvate:2-oxobutanoate acetaldehydetransferase (decarboxylating), EC 2.2.1.6
   H+ + Pyruvate + 2-Oxobutyrate → CO2 + 2-Aceto-2-hydroxybutanoate  (cytosol)
   Genes: NZ_AP025943_1_90

16. ketol-acid reductoisomerase (2-Acetolactate), EC 1.1.1.86
   H+ + NADPH + 2-Aceto-2-hydroxybutanoate ⇌ NADP + 2,3-Dihydroxy-3-methylvalerate  (cytosol)
   Genes: NZ_AP025943_1_1604

17. (R)-2,3-Dihydroxy-3-methylpentanoate hydro-lyase, EC 4.2.1.9
   2,3-Dihydroxy-3-methylvalerate → H2O + 3MOP  (cytosol)
   Genes: NZ_AP025943_1_1292

18. dihydroxy-acid dehydratase (2,3-dihydroxy-3-methylpentanoate), EC 4.2.1.9
   2,3-Dihydroxy-3-methylvalerate → H2O + (R)-2-Oxo-3-methylpentanoate  (cytosol)
   Genes: NZ_AP025943_1_1292

19. pyruvate:pyruvate acetaldehydetransferase (decarboxylating), EC 2.2.1.6
   H+ + 2 Pyruvate → CO2 + (2S)-2-hydroxy-2-methyl-3-oxobutanoate  (cytosol)
   Genes: NZ_AP025943_1_90

Genes: NZ_AP025943_1_90, NZ_AP025943_1_908, NZ_AP025943_1_1039, NZ_AP025943_1_1292, NZ_AP025943_1_785, NZ_AP025943_1_786, NZ_AP025943_1_1967, NZ_AP025943_1_1604

Subsystem: L-isoleucine biosynthesis II